Fatty acid biosynthesis in Corynebacterium glutamicum (strain ATCC 13032 / DSM 20300 / JCM 1318 / LMG 3730 / NCIMB 10025)
Subsystem of Path2Models BMID000000140527, a genome-scale metabolic model of Corynebacterium glutamicum (strain ATCC 13032 / DSM 20300 / JCM 1318 / LMG 3730 / NCIMB 10025). It holds 44 reactions and 14 genes.
The model assigns no subsystems; reactions are grouped by the KEGG pathway of their KEGG reaction, so a group may be only a fragment of its pathway. Arrows are two-way because the pipeline did not curate directions.

reaction | equation | compartment | EC | gene rule | PMID
R07763 | H(+) + 3-Oxostearoyl-[acp] + NADPH <=> 3-Hydroxyoctadecanoyl-[acp] + NADP(+) | intracellular | 1.1.1.100 | CGL_RS01500 [NCgl0281] or CGL_RS03590 [NCgl0689] or CGL_RS04205 [NCgl0802] or CGL_RS12390 [NCgl2409] | -
R07764 | H2O + (2E)-Octadecenoyl-[acp] <=> 3-Hydroxyoctadecanoyl-[acp] | intracellular | 4.2.1.134 | CGL_RS04205 [NCgl0802] or CGL_RS12390 [NCgl2409] | -
(3R)-3-Hydroxypalmitoyl-[acyl-carrier-protein]:NADP+ oxidoreductase | H(+) + 3-oxopalmitoyl-[acyl-carrier protein] + NADPH <=> (3R)-3-Hydroxypalmitoyl-[acyl-carrier protein] + NADP(+) | intracellular | 1.1.1.100, 2.3.1.85, 2.3.1.86 | CGL_RS01500 [NCgl0281] or CGL_RS03590 [NCgl0689] or CGL_RS04205 [NCgl0802] or CGL_RS12390 [NCgl2409] | -
(3R)-3-Hydroxypalmitoyl-[acyl-carrier-protein] hydro-lyase | H2O + trans-Hexadec-2-enoyl-[acp] <=> (3R)-3-Hydroxypalmitoyl-[acyl-carrier protein] | intracellular | 2.3.1.85, 2.3.1.86, 4.2.1.59, 4.2.1.61 | CGL_RS04205 [NCgl0802] or CGL_RS12390 [NCgl2409] | -
(3R)-3-Hydroxytetradecanoyl-[acyl-carrier-protein]:NADP+ oxidoreductase | H(+) + 3-Oxotetradecanoyl-[acp] + NADPH <=> (3R)-3-Hydroxytetradecanoyl-[acyl-carrier protein] + NADP(+) | intracellular | 1.1.1.100, 2.3.1.85, 2.3.1.86 | CGL_RS01500 [NCgl0281] or CGL_RS03590 [NCgl0689] or CGL_RS04205 [NCgl0802] or CGL_RS12390 [NCgl2409] | -
(3R)-3-Hydroxypalmitoyl-[acyl-carrier-protein] hydro-lyase | H2O + trans-Tetradec-2-enoyl-[acp] <=> (3R)-3-Hydroxytetradecanoyl-[acyl-carrier protein] | intracellular | 2.3.1.85, 2.3.1.86, 4.2.1.59, 4.2.1.61 | CGL_RS04205 [NCgl0802] or CGL_RS12390 [NCgl2409] | -
(3R)-3-Hydroxydodecanoyl-[acyl-carrier-protein]:NADP+ oxidoreductase | H(+) + 3-Oxododecanoyl-[acp] + NADPH <=> (R)-3-Hydroxydodecanoyl-[acp] + NADP(+) | intracellular | 1.1.1.100, 2.3.1.85, 2.3.1.86 | CGL_RS01500 [NCgl0281] or CGL_RS03590 [NCgl0689] or CGL_RS04205 [NCgl0802] or CGL_RS12390 [NCgl2409] | -
(3R)-3-Hydroxybutanoyl-[acyl-carrier-protein] hydro-lyase | H2O + trans-Dodec-2-enoyl-[acp] <=> (R)-3-Hydroxydodecanoyl-[acp] | intracellular | 2.3.1.85, 2.3.1.86, 4.2.1.58, 4.2.1.59, 4.2.1.60, 4.2.1.61 | CGL_RS04205 [NCgl0802] or CGL_RS12390 [NCgl2409] | -
(3R)-3-Hydroxydecanoyl-[acyl-carrier-protein]:NADP+ oxidoreductase | H(+) + 3-Oxodecanoyl-[acp] + NADPH <=> (3R)-3-Hydroxydecanoyl-[acyl-carrier protein] + NADP(+) | intracellular | 1.1.1.100, 2.3.1.85, 2.3.1.86 | CGL_RS01500 [NCgl0281] or CGL_RS03590 [NCgl0689] or CGL_RS04205 [NCgl0802] or CGL_RS12390 [NCgl2409] | -
(3R)-3-Hydroxybutanoyl-[acyl-carrier-protein] hydro-lyase | H2O + trans-Dec-2-enoyl-[acp] <=> (3R)-3-Hydroxydecanoyl-[acyl-carrier protein] | intracellular | 2.3.1.85, 2.3.1.86, 4.2.1.58, 4.2.1.59, 4.2.1.60, 4.2.1.61 | CGL_RS04205 [NCgl0802] or CGL_RS12390 [NCgl2409] | -
(3R)-3-Hydroxyoctanoyl-[acyl-carrier-protein]:NADP+ oxidoreductase | H(+) + 3-Oxooctanoyl-[acp] + NADPH <=> (3R)-3-Hydroxyoctanoyl-[acyl-carrier protein] + NADP(+) | intracellular | 1.1.1.100, 2.3.1.85, 2.3.1.86 | CGL_RS01500 [NCgl0281] or CGL_RS03590 [NCgl0689] or CGL_RS04205 [NCgl0802] or CGL_RS12390 [NCgl2409] | -
(3R)-3-Hydroxybutanoyl-[acyl-carrier-protein] hydro-lyase | H2O + trans-Oct-2-enoyl-[acp] <=> (3R)-3-Hydroxyoctanoyl-[acyl-carrier protein] | intracellular | 2.3.1.85, 2.3.1.86, 4.2.1.58, 4.2.1.59, 4.2.1.61 | CGL_RS04205 [NCgl0802] or CGL_RS12390 [NCgl2409] | -
(3R)-3-Hydroxyhexanoyl-[acyl-carrier-protein]:NADP+ oxidoreductase | H(+) + 3-Oxohexanoyl-[acp] + NADPH <=> (R)-3-Hydroxyhexanoyl-[acp] + NADP(+) | intracellular | 1.1.1.100, 2.3.1.85, 2.3.1.86 | CGL_RS01500 [NCgl0281] or CGL_RS03590 [NCgl0689] or CGL_RS04205 [NCgl0802] or CGL_RS12390 [NCgl2409] | -
(3R)-3-Hydroxybutanoyl-[acyl-carrier-protein] hydro-lyase | H2O + trans-Hex-2-enoyl-[acp] <=> (R)-3-Hydroxyhexanoyl-[acp] | intracellular | 2.3.1.85, 2.3.1.86, 4.2.1.58, 4.2.1.59 | CGL_RS04205 [NCgl0802] or CGL_RS12390 [NCgl2409] | -
(3R)-3-Hydroxybutanoyl-[acyl-carrier protein]:NADP+ oxidoreductase | H(+) + acetoacetyl-[acyl-carrier protein] + NADPH <=> NADP(+) + (3R)-3-Hydroxybutanoyl-[acyl-carrier protein] | intracellular | 1.1.1.100, 2.3.1.85, 2.3.1.86 | CGL_RS01500 [NCgl0281] or CGL_RS03590 [NCgl0689] or CGL_RS04205 [NCgl0802] or CGL_RS12390 [NCgl2409] | -
(3R)-3-Hydroxybutanoyl-[acyl-carrier-protein] hydro-lyase | H2O + But-2-enoyl-[acyl-carrier protein] <=> (3R)-3-Hydroxybutanoyl-[acyl-carrier protein] | intracellular | 4.2.1.58, 4.2.1.59 | CGL_RS04205 [NCgl0802] or CGL_RS12390 [NCgl2409] | -
Hexadecanoyl-[acyl-carrier protein:malonyl-CoA C-acyltransferase(decarboxylating, oxoacyl- and enoyl-reducing and thioester-hydrolysing) | H(+) + trans-Hexadec-2-enoyl-[acp] + NADPH <=> NADP(+) + palmitoyl-[acyl-carrier protein] | intracellular | 1.3.1.10, 2.3.1.85 | CGL_RS04205 [NCgl0802] or CGL_RS12390 [NCgl2409] | -
Hexadecanoyl-[acyl-carrier protein]:malonyl-CoA C-acyltransferase(decarboxylating, oxoacyl- and enoyl-reducing) | H(+) + NADH(2-) + trans-Hexadec-2-enoyl-[acp] <=> NAD(+) + palmitoyl-[acyl-carrier protein] | intracellular | 1.3.1.9, 2.3.1.86 | CGL_RS04205 [NCgl0802] or CGL_RS12390 [NCgl2409] | -
R07762 | CO(2) + 3-Oxostearoyl-[acp] + holo-[acyl-carrier protein] <=> carboxyacetyl-[acyl-carrier protein] + palmitoyl-[acyl-carrier protein] | intracellular | 2.3.1.179, 2.3.1.199, 2.3.1.41 | CGL_RS04205 [NCgl0802] or CGL_RS12390 [NCgl2409] | -
Oleoyl-[acyl-carrier protein] hydrolase | H2O + palmitoyl-[acyl-carrier protein] <=> H(+) + palmitate + holo-[acyl-carrier protein] | intracellular | 2.3.1.85, 3.1.2.14 | CGL_RS04205 [NCgl0802] or CGL_RS12390 [NCgl2409] | -
acetyl-CoA:[acyl-carrier-protein] S-acetyltransferase | CoA + acetyl-[acyl-carrier protein] <=> acetyl-CoA(4-) + holo-[acyl-carrier protein] | intracellular | 2.3.1.179, 2.3.1.180, 2.3.1.38, 2.3.1.41, 2.3.1.85, 2.3.1.86 | CGL_RS04205 [NCgl0802] or CGL_RS12390 [NCgl2409] or MetaCyc_GJDM_831_MONOMER or MetaCyc_GJDM_2474_MONOMER | -
Acyl-[acyl-carrier-protein]:malonyl-[acyl-carrier-protein] C-acyltransferase (decarboxylating) | acetyl-[acyl-carrier protein] + carboxyacetyl-[acyl-carrier protein] <=> acetoacetyl-[acyl-carrier protein] + CO(2) + holo-[acyl-carrier protein] | intracellular | 2.3.1.179, 2.3.1.180, 2.3.1.41, 2.3.1.85, 2.3.1.86 | CGL_RS04205 [NCgl0802] or CGL_RS12390 [NCgl2409] | -
butyryl-[acyl-carrier protein]:malonyl-[acyl-carrier-protein] C-acyltransferase (decarboxylating) | CO(2) + 3-Oxohexanoyl-[acp] + holo-[acyl-carrier protein] <=> carboxyacetyl-[acyl-carrier protein] + Butyryl-[acp] | intracellular | 2.3.1.179, 2.3.1.180, 2.3.1.41, 2.3.1.85, 2.3.1.86 | CGL_RS04205 [NCgl0802] or CGL_RS12390 [NCgl2409] | -
Butyryl-[acyl-carrier protein]:malonyl-CoA C-acyltransferase(decarboxylating, oxoacyl- and enoyl-reducing) | H(+) + NADH(2-) + But-2-enoyl-[acyl-carrier protein] <=> Butyryl-[acp] + NAD(+) | intracellular | 1.3.1.9, 2.3.1.86 | CGL_RS04205 [NCgl0802] or CGL_RS12390 [NCgl2409] | -
Butyryl-[acyl-carrier protein]:malonyl-CoA C-acyltransferase(decarboxylating, oxoacyl- and enoyl-reducing and thioester-hydrolysing) | H(+) + But-2-enoyl-[acyl-carrier protein] + NADPH <=> Butyryl-[acp] + NADP(+) | intracellular | 1.3.1.10 | CGL_RS04205 [NCgl0802] or CGL_RS12390 [NCgl2409] | -
Tetradecanoyl-[acyl-carrier protein]:malonyl-CoA C-acyltransferase(decarboxylating, oxoacyl- and enoyl-reducing and thioester-hydrolysing) | H(+) + trans-Tetradec-2-enoyl-[acp] + NADPH <=> NADP(+) + myristoyl-[acyl-carrier protein] | intracellular | 1.3.1.10, 2.3.1.85 | CGL_RS04205 [NCgl0802] or CGL_RS12390 [NCgl2409] | -
Tetradecanoyl-[acyl-carrier protein]:malonyl-[acyl-carrier-protein] C-acyltransferase (decarboxylating) | CO(2) + 3-oxopalmitoyl-[acyl-carrier protein] + holo-[acyl-carrier protein] <=> carboxyacetyl-[acyl-carrier protein] + myristoyl-[acyl-carrier protein] | intracellular | 2.3.1.179, 2.3.1.180, 2.3.1.41, 2.3.1.85, 2.3.1.86 | CGL_RS04205 [NCgl0802] or CGL_RS12390 [NCgl2409] | -
hexanoyl-[acyl-carrier protein]:malonyl-[acyl-carrier-protein] C-acyltransferase (decarboxylating) | CO(2) + 3-Oxooctanoyl-[acp] + holo-[acyl-carrier protein] <=> carboxyacetyl-[acyl-carrier protein] + Hexanoyl-[acp] | intracellular | 2.3.1.179, 2.3.1.180, 2.3.1.41, 2.3.1.85, 2.3.1.86 | CGL_RS04205 [NCgl0802] or CGL_RS12390 [NCgl2409] | -
Hexanoyl-[acyl-carrier protein]:malonyl-CoA C-acyltransferase(decarboxylating, oxoacyl- and enoyl-reducing) | H(+) + NADH(2-) + trans-Hex-2-enoyl-[acp] <=> Hexanoyl-[acp] + NAD(+) | intracellular | 1.3.1.9, 2.3.1.86 | CGL_RS04205 [NCgl0802] or CGL_RS12390 [NCgl2409] | -
Hexanoyl-[acyl-carrier protein]:oxoacyl- and enoyl-reducing and thioester-hydrolysing) | H(+) + trans-Hex-2-enoyl-[acp] + NADPH <=> Hexanoyl-[acp] + NADP(+) | intracellular | 1.3.1.10, 2.3.1.85 | CGL_RS04205 [NCgl0802] or CGL_RS12390 [NCgl2409] | -
Dodecanoyl-[acyl-carrier protein]: malonyl-CoA C-acyltransferase(decarboxylating, oxoacyl- and enoyl-reducing and thioester-hydrolysing) | H(+) + trans-Dodec-2-enoyl-[acp] + NADPH <=> NADP(+) + a dodecanoyl-[acp] | intracellular | 1.3.1.10, 2.3.1.85 | CGL_RS04205 [NCgl0802] or CGL_RS12390 [NCgl2409] | -
dodecanoyl-[acyl-carrier-protein]:malonyl-[acyl-carrier-protein] C-acyltransferase (decarboxylating) | CO(2) + 3-Oxotetradecanoyl-[acp] + holo-[acyl-carrier protein] <=> carboxyacetyl-[acyl-carrier protein] + a dodecanoyl-[acp] | intracellular | 2.3.1.179, 2.3.1.180, 2.3.1.41, 2.3.1.85, 2.3.1.86 | CGL_RS04205 [NCgl0802] or CGL_RS12390 [NCgl2409] | -
Dodecanoyl-[acyl-carrier protein]:malonyl-CoA C-acyltransferase(decarboxylating, oxoacyl- and enoyl-reducing) | H(+) + NADH(2-) + trans-Dodec-2-enoyl-[acp] <=> a dodecanoyl-[acp] + NAD(+) | intracellular | 1.3.1.9, 2.3.1.86 | CGL_RS04205 [NCgl0802] or CGL_RS12390 [NCgl2409] | -
Octanoyl-[acyl-carrier protein]:malonyl-CoA C-acyltransferase(decarboxylating, oxoacyl- and enoyl-reducing) | H(+) + NADH(2-) + trans-Oct-2-enoyl-[acp] <=> NAD(+) + octanoyl-[acyl-carrier protein] | intracellular | 1.3.1.9, 2.3.1.86 | CGL_RS04205 [NCgl0802] or CGL_RS12390 [NCgl2409] | -
Decanoyl-[acyl-carrier protein]:malonyl-CoA C-acyltransferase(decarboxylating, oxoacyl- and enoyl-reducing) | H(+) + NADH(2-) + trans-Dec-2-enoyl-[acp] <=> decanoyl-[acyl-carrier protein] + NAD(+) | intracellular | 1.3.1.9, 2.3.1.86 | CGL_RS04205 [NCgl0802] or CGL_RS12390 [NCgl2409] | -
Decanoyl-[acyl-carrier protein]:malonyl-[acyl-carrier-protein] C-acyltransferase (decarboxylating) | CO(2) + 3-Oxododecanoyl-[acp] + holo-[acyl-carrier protein] <=> decanoyl-[acyl-carrier protein] + carboxyacetyl-[acyl-carrier protein] | intracellular | 2.3.1.179, 2.3.1.180, 2.3.1.41, 2.3.1.85, 2.3.1.86 | CGL_RS04205 [NCgl0802] or CGL_RS12390 [NCgl2409] | -
Decanoyl-[acyl-carrier protein]:malonyl-CoA C-acyltransferase(decarboxylating, oxoacyl- and enoyl-reducing and thioester-hydrolysing) | H(+) + trans-Dec-2-enoyl-[acp] + NADPH <=> decanoyl-[acyl-carrier protein] + NADP(+) | intracellular | 1.3.1.10, 2.3.1.85 | CGL_RS04205 [NCgl0802] or CGL_RS12390 [NCgl2409] | -
Octanoyl-[acyl-carrier protein]:malonyl-CoA C-acyltransferase(decarboxylating, oxoacyl- and enoyl-reducing and thioester-hydrolysing) | H(+) + trans-Oct-2-enoyl-[acp] + NADPH <=> NADP(+) + octanoyl-[acyl-carrier protein] | intracellular | 1.3.1.10, 2.3.1.85 | CGL_RS04205 [NCgl0802] or CGL_RS12390 [NCgl2409] | -
Octanoyl-[acyl-carrier protein]:malonyl-[acyl-carrier-protein] C-acyltransferase (decarboxylating) | CO(2) + 3-Oxodecanoyl-[acp] + holo-[acyl-carrier protein] <=> carboxyacetyl-[acyl-carrier protein] + octanoyl-[acyl-carrier protein] | intracellular | 2.3.1.179, 2.3.1.180, 2.3.1.41, 2.3.1.85, 2.3.1.86 | CGL_RS04205 [NCgl0802] or CGL_RS12390 [NCgl2409] | -
Tetradecanoyl-[acyl-carrier protein]:malonyl-CoA C-acyltransferase(decarboxylating, oxoacyl- and enoyl-reducing) | H(+) + NADH(2-) + trans-Tetradec-2-enoyl-[acp] <=> myristoyl-[acyl-carrier protein] + NAD(+) | intracellular | 1.3.1.9, 2.3.1.86 | CGL_RS04205 [NCgl0802] or CGL_RS12390 [NCgl2409] | -
R07765 | H(+) + NADH(2-) + (2E)-Octadecenoyl-[acp] <=> Octadecanoyl-[acyl-carrier protein] + NAD(+) | intracellular | 1.3.1.93 | CGL_RS04205 [NCgl0802] or CGL_RS12390 [NCgl2409] | -
R08163 | stearate + holo-[acyl-carrier protein] <=> Octadecanoyl-[acyl-carrier protein] + H2O | intracellular | 3.1.2.14 | CGL_RS04205 [NCgl0802] or CGL_RS12390 [NCgl2409] | -
Acetyl-CoA:carbon-dioxide ligase (ADP-forming) | H(+) + malonyl-CoA(5-) + ADP + phosphate <=> acetyl-CoA(4-) + ATP + bicarbonate | intracellular | 6.4.1.2 | CGL_RS04180 [NCgl0797] or CGL_RS03495 [NCgl0670] | -
Palmitate:CoA ligase (AMP-forming) | diphosphate(3-) + AMP + palmitoyl-CoA <=> palmitate + CoA + ATP | intracellular | 6.2.1.12, 6.2.1.3 | CGL_RS01490 [NCgl0279] or CGL_RS02045 [NCgl0388] or CGL_RS11385 [NCgl2216] or MetaCyc_GJDM_113_MONOMER or MetaCyc_GJDM_1184_MONOMER or MetaCyc_GJDM_2854_MONOMER | -

Genes: CGL_RS01500, CGL_RS03590, CGL_RS04205, CGL_RS12390, MetaCyc_GJDM_831_MONOMER, MetaCyc_GJDM_2474_MONOMER, CGL_RS01490, CGL_RS02045, CGL_RS11385, MetaCyc_GJDM_113_MONOMER, MetaCyc_GJDM_1184_MONOMER, MetaCyc_GJDM_2854_MONOMER, CGL_RS04180, CGL_RS03495